One subsystem of TBepi2057_SEED_model (celawson87/reverseEcology), a genome-scale metabolic model of an organism or community that the file does not name: 4 reactions and 4 genes.
The model file names no subsystems; reactions are grouped by the subsystem or pathway that their identifiers have in BiGG, VMH, KEGG or MetaCyc, so a group may be only a fragment of its pathway.

1. Phosphoenolpyruvate:UDP-N-acetyl-D-glucosamine, EC 2.5.1.7
   Phosphoenolpyruvate + UDP-N-acetylglucosamine <=> UDP-N-acetylglucosamine enolpyruvate + H+ + Phosphate  (cytosol_0)
   Genes: kb|g.261663.CDS.680

2. UDP-N-acetylmuramate:NADP+ oxidoreductase, EC 1.1.1.158
   UDP-MurNAc + NADP <=> UDP-N-acetylglucosamine enolpyruvate + H+ + NADPH  (cytosol_0)
   Genes: kb|g.261663.CDS.369

3. UDP-N-acetyl-D-glucosamine 4-epimerase, EC 5.1.3.7
   UDP-N-acetylglucosamine <=> UDP-N-acetyl-D-galactosamine  (cytosol_0)
   Genes: kb|g.261663.CDS.333

4. D-Glucosamine 1-phosphate 1,6-phosphomutase, EC 5.4.2.2
   D-Glucosamine1-phosphate <=> D-Glucosamine phosphate  (cytosol_0)
   Genes: kb|g.261663.CDS.876

Genes: kb|g.261663.CDS.680, kb|g.261663.CDS.333, kb|g.261663.CDS.876, kb|g.261663.CDS.369

Subsystem: Amino sugar and nucleotide sugar metabolism